Cardiolipin Biosynthesis CL(20:4(5Z,8Z,11Z,14Z)/16:1(9Z)/20:2(11Z,14Z)/16:1(9Z)) (SMP0236481)

Organism: Homo sapiens
Category: Metabolite Pathway / Metabolic

Summary:
Cardiolipin (CL) is an important component of the inner mitochondrial membrane where it constitutes about 20% of the total lipid composition. It is essential for the optimal function of numerous enzymes that are involved in mitochondrial energy metabolism (Wikipedia). Cardiolipin biosynthesis occurs mainly in the mitochondria, but there also exists an alternative synthesis route for CDP-diacylglycerol that takes place in the endoplasmic reticulum. This second route may supplement this pathway. All membrane-localized enzymes are coloured dark green in the image. First, dihydroxyacetone phosphate (or glycerone phosphate) from glycolysis is used by the cytosolic enzyme glycerol-3-phosphate dehydrogenase [NAD(+)] to synthesize sn-glycerol 3-phosphate. Second, the mitochondrial outer membrane enzyme glycerol-3-phosphate acyltransferase esterifies an acyl-group to the sn-1 position of sn-glycerol 3-phosphate to form 1-acyl-sn-glycerol 3-phosphate (lysophosphatidic acid or LPA). Third, the enzyme 1-acyl-sn-glycerol-3-phosphate acyltransferase converts LPA into phosphatidic acid (PA or 1,2-diacyl-sn-glycerol 3-phosphate) by esterifying an acyl-group to the sn-2 position of the glycerol backbone. PA is then transferred to the inner mitochondrial membrane to continue cardiolipin synthesis. Fourth, magnesium-dependent phosphatidate cytidylyltransferase catalyzes the conversion of PA into CDP-diacylglycerol. Fifth, CDP-diacylglycerol--glycerol-3-phosphate 3-phosphatidyltransferase synthesizes phosphatidylglycerophosphate (PGP). Sixth, phosphatidylglycerophosphatase and protein-tyrosine phosphatase dephosphorylates PGP to form phosphatidylglycerol (PG). Last, cardiolipin synthase catalyzes the synthesis of cardiolipin by transferring a phosphatidyl group from a second CDP-diacylglycerol to PG. It requires a divalent metal cation cofactor.

Reactions among these elements:
1. Dihydroxyacetone phosphate + NADH => Glycerol 3-phosphate + NAD; enzyme: Glycerol-3-phosphate dehydrogenase [NAD(+)], cytoplasmic (GPD1)
2. Arachidonyl-CoA + Glycerol 3-phosphate => Coenzyme A + LysoPA(20:4(5Z,8Z,11Z,14Z)/0:0); enzyme: Glycerol-3-phosphate acyltransferase (GPAM)
3. LysoPA(20:4(5Z,8Z,11Z,14Z)/0:0) + Palmitoleyl-CoA => PA(20:4(5Z,8Z,11Z,14Z)/16:1(9Z)) + Coenzyme A; enzyme: 1-Acyl-sn-glycerol-3-phosphate acyltransferase epsilon (AGPAT5)
4. Cytidine triphosphate + PA(20:4(5Z,8Z,11Z,14Z)/16:1(9Z)) => Pyrophosphate + CDP-DG(20:4(5Z,8Z,11Z,14Z)/16:1(9Z)); enzyme: Phosphatidate cytidylyltransferase 2 (CDS2)
5. CDP-DG(20:4(5Z,8Z,11Z,14Z)/16:1(9Z)) + Glycerol 3-phosphate => PGP(20:4(5Z,8Z,11Z,14Z)/16:1(9Z)) + Cytidine monophosphate; enzyme: CDP-diacylglycerol--glycerol-3-phosphate 3-phosphatidyltransferase, mitochondrial (PGS1)

Proteins:
Glycerol-3-phosphate dehydrogenase [NAD(+)], cytoplasmic (GPD1, P21695); 1-Acyl-sn-glycerol-3-phosphate acyltransferase epsilon (AGPAT5, Q9NUQ2); Phosphatidate cytidylyltransferase 2 (CDS2, O95674); CDP-diacylglycerol--glycerol-3-phosphate 3-phosphatidyltransferase, mitochondrial (PGS1, Q32NB8); Phosphatidylglycerophosphatase and protein-tyrosine phosphatase 1 (PTPMT1, Q8WUK0); Cardiolipin synthase (CRLS1, Q9UJA2); Glycerol-3-phosphate acyltransferase

Genes in the diagram:
GPAM

Metabolites:
Arachidonyl-CoA; CDP-DG(20:4(5Z,8Z,11Z,14Z)/16:1(9Z)); Coenzyme A; Cytidine monophosphate; Cytidine triphosphate; Dihydroxyacetone phosphate; Glycerol 3-phosphate; Hydrogen Ion; LysoPA(20:4(5Z,8Z,11Z,14Z)/0:0); NAD; NADH; PA(20:4(5Z,8Z,11Z,14Z)/16:1(9Z)); Palmitoleyl-CoA; PG(16:0/16:0); PGP(20:4(5Z,8Z,11Z,14Z)/16:1(9Z)); Phosphate; Pyrophosphate; Water

References:
PMID 16678169, PMID 21173190, PMID 22409430, PMID 18238778, PMID 16460752, PMID 24549054, PMID 7772607, PMID 14702039, PMID 17974005